One subsystem of blankName (QuantitativeBiology/ai-hackathon-humangem), a genome-scale metabolic model of Homo sapiens: 572 reactions and 55 genes (part 1 of 4).

1. uptake of 1-OH-midazolam-glucuronide into hepatocytes
   1'-OH-midazolam-glucuronide [extracellular] <=> 1'-OH-midazolam-glucuronide [cytosol]
   Evidence: PMID 17498391

2. 1HMDGLUCitr
   1'-OH-midazolam-glucuronide [endoplasmic reticulum] <=> 1'-OH-midazolam-glucuronide [cytosol]

3. beta oxidation of 3-S-hydroxy-pravastatin-CoA to tatranor-CoA derivative in hepatocytes, mitochondria, EC 1.3.99.-, 4.2.1.17, 1.1.1.211, 2.3.1.16
   2 CoA + 2 FAD + 2 H2O + 2 NAD+ + 3'-S-hydroxy-pravastatin-CoA => 2 acetyl-CoA + 2 FADH2 + 2 H+ + 2 NADH + O2 + 3'-S-hydroxy-pravastatin-tetranor-CoA  (mitochondria)
   Genes: ACADVL or HADHA or HADHB
   Evidence: PMID 1680649

4. 3HPVSTETCOAitm
   3'-S-hydroxy-pravastatin-tetranor-CoA [mitochondria] <=> 3'-S-hydroxy-pravastatin-tetranor-CoA [cytosol]

5. 3HPVSTETCOAitx
   3'-S-hydroxy-pravastatin-tetranor-CoA [peroxisome] <=> 3'-S-hydroxy-pravastatin-tetranor-CoA [cytosol]

6. 3HPVSTEThc
   H2O + 3'-S-hydroxy-pravastatin-tetranor-CoA => CoA + H+ + 3'-S-hydroxy-pravastatin-tetranor  (cytosol)

7. efflux of 3-S-hydroxy-pravastatin-tetranor into bile
   ATP [cytosol] + H2O [cytosol] + 3'-S-hydroxy-pravastatin-tetranor [cytosol] => ADP [cytosol] + H+ [cytosol] + Pi [cytosol] + 3'-S-hydroxy-pravastatin-tetranor [extracellular]
   Genes: ABCC2 or ABCB11 or ABCG2
   Evidence: PMID 16714062, 17177112

8. exit of 3-S-hydroxy-pravastatin-tetranor into hepatic vein
   3'-S-hydroxy-pravastatin-tetranor [cytosol] <=> 3'-S-hydroxy-pravastatin-tetranor [extracellular]
   Evidence: PMID 1680649, 11192473, 9804052, 16714062, 18563955

9. formation of 3-methoxy-acetaminophen in hepatocytes
   SAM + 3-hydroxy-acetaminophen => H+ + SAH + 3-methoxy-acetaminophen  (cytosol)
   Evidence: PMID 6705983, 3936286, 12418493

10. sulphation of 3-methoxy-acetaminophen in hepatocytes
   PAPS + SAH + 3-methoxy-acetaminophen => PAP + SAM + sulphate-conjugate-3-methoxy-acetaminophen  (cytosol)
   Evidence: PMID 1026559, 11215692

11. PAPitr
   PAP [endoplasmic reticulum] <=> PAP [cytosol]

12. efflux of sulphate-conjugate-3-methoxy-acetaminophen into hepatic vein
   ATP [cytosol] + H2O [cytosol] + sulphate-conjugate-3-methoxy-acetaminophen [cytosol] => ADP [cytosol] + H+ [cytosol] + Pi [cytosol] + sulphate-conjugate-3-methoxy-acetaminophen [extracellular]
   Evidence: PMID 1026559, 11215692

13. 3MEACMPitr
   3-methoxy-acetaminophen [cytosol] <=> 3-methoxy-acetaminophen [endoplasmic reticulum]

14. glucuronidation of 3-methoxy-acetaminophen in hepatocytes, EC 2.4.1.17
   SAH + UDP-glucuronate + 3-methoxy-acetaminophen => SAM + UDP + glucuronide-conjugate of 3-methoxy-acetaminophen  (endoplasmic reticulum)
   Genes: UGT1A6 or UGT1A9 or UGT1A1
   Evidence: PMID 1026559, 11215692

15. GLC3MEACPitr
   glucuronide-conjugate of 3-methoxy-acetaminophen [cytosol] <=> glucuronide-conjugate of 3-methoxy-acetaminophen [endoplasmic reticulum]

16. efflux of 3-OH-acetaminophen into hepatic vein
   ATP [cytosol] + H2O [cytosol] + 3-hydroxy-acetaminophen [cytosol] => ADP [cytosol] + H+ [cytosol] + Pi [cytosol] + 3-hydroxy-acetaminophen [extracellular]
   Evidence: PMID 1026559, 11215692

17. oxidation of 3-alpha-iso-pravastatin to 5,6-epoxy-3-alpha-iso-pravastatin in hepatocytes, EC 1.14.13.-
   H+ + NADPH + O2 + 3-alpha-iso-pravastatin => H2O + NADP+ + 5,6-epoxy-3-alpha-iso-pravastatin  (endoplasmic reticulum)
   Genes: CYP3A4
   Evidence: PMID 9929499, 1680649, 9804052, 11192474

18. 56EPPVSitr
   5,6-epoxy-3-alpha-iso-pravastatin [endoplasmic reticulum] <=> 5,6-epoxy-3-alpha-iso-pravastatin [cytosol]

19. efflux of 5,6-epoxy-3-alpha-iso-pravastatin into bile
   ATP [cytosol] + H2O [cytosol] + 5,6-epoxy-3-alpha-iso-pravastatin [cytosol] => ADP [cytosol] + H+ [cytosol] + Pi [cytosol] + 5,6-epoxy-3-alpha-iso-pravastatin [extracellular]
   Genes: ABCC2 or ABCB11 or ABCG2
   Evidence: PMID 16714062, 17177112

20. exit of 5,6-epoxy-3-alpha-iso-pravastatin into hepatic vein
   5,6-epoxy-3-alpha-iso-pravastatin [cytosol] <=> 5,6-epoxy-3-alpha-iso-pravastatin [extracellular]
   Evidence: PMID 1680649, 11192473, 9804052, 16714062, 18563955

21. exit of 5-hydroxy-fluvastatin-glucuronide into hepatic vein for excretion in urine
   5-hydroxy-fluvastatin-glucuronide [cytosol] <=> 5-hydroxy-fluvastatin-glucuronide [extracellular]
   Evidence: PMID 8104114, 11368292

22. conversion of 6-beta-carboxy simvastatin lactone to acid form, EC 3.1.1.2
   H2O + 6'-beta-carboxy-simvastatin-lactone form => H+ + 6'-beta-carboxy-simvastatin-acid form  (cytosol)
   Genes: PON3
   Evidence: PMID 1976071, 9321523

23. efflux of 6-beta-carboxy-simvastatin-acid form into bile
   ATP [cytosol] + H2O [cytosol] + 6'-beta-carboxy-simvastatin-acid form [cytosol] => ADP [cytosol] + H+ [cytosol] + Pi [cytosol] + 6'-beta-carboxy-simvastatin-acid form [extracellular]
   Evidence: PMID 19482594, 16321621, 15497697
   Note: ISBN:9780071769396

24. uptake of 6-beta-hydroxy-lovastatin by hepatocytes
   6'-beta-hydroxy-lovastatin lactone form [extracellular] <=> 6'-beta-hydroxy-lovastatin lactone form [cytosol]
   Evidence: PMID 16714062, 19785645

25. conversion of lactone form of 6-beta-hydroxy-lovastatin to acid form, EC 3.1.1.2
   H2O + 6'-beta-hydroxy-lovastatin lactone form => H+ + 6'-beta-hydroxy-lovastatin-acid form  (cytosol)
   Genes: PON3
   Evidence: PMID 7905377

26. acid catalyzed rearrangement of 6-beta-hydroxy-lovastatin-acid form
   6'-beta-hydroxy-lovastatin-acid form => 3'-hydroxy-iso-delta-4',5'-hydroxy acid form of lovastatin  (cytosol)
   Evidence: PMID 7905377

27. release of 3-hydroxy-iso-delta-4,5-hydroxy acid form of lovastatin into bile
   ATP [cytosol] + H2O [cytosol] + 3'-hydroxy-iso-delta-4',5'-hydroxy acid form of lovastatin [cytosol] => ADP [cytosol] + H+ [cytosol] + Pi [cytosol] + 3'-hydroxy-iso-delta-4',5'-hydroxy acid form of lovastatin [extracellular]
   Genes: ABCB1

28. 6HLVSTACIDitr
   6'-beta-hydroxy-lovastatin-acid form [endoplasmic reticulum] <=> 6'-beta-hydroxy-lovastatin-acid form [cytosol]

29. 6HLVSTitr
   6'-beta-hydroxy-lovastatin lactone form [endoplasmic reticulum] <=> 6'-beta-hydroxy-lovastatin lactone form [cytosol]

30. conversion of 6-beta-hydroxy-methyl simvastatin lactone to acid form, EC 3.1.1.2
   H2O + 6'-beta-hydroxy-methyl-simvastatin-lactone form => H+ + 6'-beta-hydroxy-methyl-simvastatin-acid form  (cytosol)
   Genes: PON3
   Evidence: PMID 1976071, 9321523

31. efflux of 6-beta-hydroxy-methyl-simvastatin-acid into bile
   ATP [cytosol] + H2O [cytosol] + 6'-beta-hydroxy-methyl-simvastatin-acid form [cytosol] => ADP [cytosol] + H+ [cytosol] + Pi [cytosol] + 6'-beta-hydroxy-methyl-simvastatin-acid form [extracellular]
   Evidence: PMID 19482594, 16321621, 15497697
   Note: ISBN:9780071769396

32. uptake of 6-exomethylene-lovastatin by hepatocytes
   6'-exomethylene-lovastatin lactone form [extracellular] <=> 6'-exomethylene-lovastatin lactone form [cytosol]
   Evidence: PMID 16714062, 19785645

33. conversion of lactone form of 6-exomethylene-lovastatin to acid form, EC 3.1.1.2
   H2O + 6'-exomethylene-lovastatin lactone form => H+ + 6'-exomethylene-lovastatin-acid form  (cytosol)
   Genes: PON3
   Evidence: PMID 9929499, 15772423, 1929403

34. release of 6-exomethylene-lovastatin-acid form into bile
   ATP [cytosol] + H2O [cytosol] + 6'-exomethylene-lovastatin-acid form [cytosol] => ADP [cytosol] + H+ [cytosol] + Pi [cytosol] + 6'-exomethylene-lovastatin-acid form [extracellular]
   Genes: ABCB1

35. 6MELVACIDitr
   6'-exomethylene-lovastatin-acid form [endoplasmic reticulum] <=> 6'-exomethylene-lovastatin-acid form [cytosol]

36. 6MELVSTitr
   6'-exomethylene-lovastatin lactone form [endoplasmic reticulum] <=> 6'-exomethylene-lovastatin lactone form [cytosol]

37. exit of 6-hydroxy-fluvastatin-glucuronide into hepatic vein for excretion in urine
   6-hydroxy-fluvastatin-glucuronide [cytosol] <=> 6-hydroxy-fluvastatin-glucuronide [extracellular]
   Evidence: PMID 8104114, 11368292

38. efflux of 6-hydroxy-fluvastatin into bile for excretion into faeces
   ATP [cytosol] + H2O [cytosol] + 6-hydroxy-fluvastatin [cytosol] => ADP [cytosol] + H+ [cytosol] + Pi [cytosol] + 6-hydroxy-fluvastatin [extracellular]
   Evidence: PMID 16046661, 16026004, 11368292
   Note: ISBN:9780071769396

39. oxidation of 3-alpha-iso-pravastatin to 7-hydroxy-3-alpha-iso-pravastatin in hepatocytes, EC 1.14.13.-
   H+ + NADPH + O2 + 3-alpha-iso-pravastatin => H2O + NADP+ + 7-hydroxy-3-alpha-iso-pravastatin  (endoplasmic reticulum)
   Genes: CYP3A4
   Evidence: PMID 9929499, 1680649, 9804052, 11192474

40. 7HPVSitr
   7-hydroxy-3-alpha-iso-pravastatin [endoplasmic reticulum] <=> 7-hydroxy-3-alpha-iso-pravastatin [cytosol]

41. efflux of 7-hydroxy-3-alpha-iso-pravastatin into bile
   ATP [cytosol] + H2O [cytosol] + 7-hydroxy-3-alpha-iso-pravastatin [cytosol] => ADP [cytosol] + H+ [cytosol] + Pi [cytosol] + 7-hydroxy-3-alpha-iso-pravastatin [extracellular]
   Genes: ABCC2 or ABCB11 or ABCG2
   Evidence: PMID 16714062, 17177112

42. exit of 7-hydroxy-3-alpha-iso-pravastatin into hepatic vein
   7-hydroxy-3-alpha-iso-pravastatin [cytosol] <=> 7-hydroxy-3-alpha-iso-pravastatin [extracellular]
   Evidence: PMID 1680649, 11192473, 9804052, 16714062, 18563955

43. uptake of allopurinol by the enterocytes
   H+ [extracellular] + allopurinol [extracellular] => H+ [cytosol] + allopurinol [cytosol]
   Genes: SLC28A3
   Evidence: PMID 17655371

44. oxidation of allopurinol to oxypurinol in hepatocytes, EC 1.17.3.2, 1.2.3.1
   H2O + O2 + allopurinol => H2O2 + oxypurinol  (cytosol)
   Genes: AOX1 or XDH
   Evidence: PMID 17655371

45. conjugation of oxypurinol to oxypurinol-1-riboside
   oxypurinol + udp-ribose => H+ + UDP + oxypurinol-1-riboside  (cytosol)
   Evidence: PMID 17655371
   Note: ISBN:9780748760114

46. release of oxypurinol-1-riboside into hepatic vein
   oxypurinol-1-riboside [cytosol] <=> oxypurinol-1-riboside [extracellular]
   Evidence: PMID 17655371

47. conjugation of oxypurinol to oxypurinol-7-riboside
   oxypurinol + udp-ribose => H+ + UDP + oxypurinol-7-riboside  (cytosol)
   Evidence: PMID 17655371
   Note: ISBN:9780748760114

48. release of oxypurinol-7-riboside into hepatic vein
   oxypurinol-7-riboside [cytosol] <=> oxypurinol-7-riboside [extracellular]
   Evidence: PMID 17655371

49. uptake of oxypurinol by hepatocytes
   oxypurinol [extracellular] <=> oxypurinol [cytosol]
   Genes: SLC22A7
   Evidence: PMID 17655371

50. release of oxypurinol into portal blood
   H+ [cytosol] + oxypurinol [cytosol] <=> H+ [extracellular] + oxypurinol [extracellular]
   Evidence: PMID 17655371

51. uptake of allopurinol by the hepatocytes
   allopurinol [extracellular] <=> allopurinol [cytosol]
   Genes: SLC22A7
   Evidence: PMID 17655371

52. uptake of allopurinol by the enterocytes
   Na+ [extracellular] + allopurinol [extracellular] => Na+ [cytosol] + allopurinol [cytosol]
   Genes: SLC28A2 or SLC28A1 or SLC28A3
   Evidence: PMID 14625347, 17722647

53. efflux of AM1Ac-cyclosporine into hepatic vein
   AM1Ac (cyclosporine) [cytosol] <=> AM1Ac (cyclosporine) [extracellular]
   Evidence: PMID 1788988, 8361996, 8595701, 3276417
   Note: https://link.springer.com/chapter/10.1007/978-1-4419-0840-7_2

54. efflux of AM1c-glucuronide into bile
   ATP [cytosol] + H2O [cytosol] + AM1c-glucuronide (cyclosporine) [cytosol] => ADP [cytosol] + H+ [cytosol] + Pi [cytosol] + AM1c-glucuronide (cyclosporine) [extracellular]
   Evidence: PMID 8361996, 8595701, 3276417, 1788988
   Note: https://link.springer.com/chapter/10.1007/978-1-4419-0840-7_2

55. release of S-carboxy ibuprofen glucuronide into hepatic vein
   S-carboxy ibuprofen glucuronide [cytosol] <=> S-carboxy ibuprofen glucuronide [extracellular]
   Evidence: PMID 9515184

56. de-lactonization of cerivastatin-M31 to cerivastatin-M23 in hepatocytes
   H+ + H2O + SAH + cerivastatin-M31 => SAM + cerivastatin-M23  (cytosol)
   Evidence: PMID 9172950, 11950779, 15801541

57. efflux of cerivastatin-M23 into bile
   ATP [cytosol] + H2O [cytosol] + cerivastatin-M23 [cytosol] => ADP [cytosol] + H+ [cytosol] + Pi [cytosol] + cerivastatin-M23 [extracellular]
   Genes: ABCG2
   Note: https://link.springer.com/chapter/10.1007/978-1-4419-0840-7_2

58. exit of cerivastatin-M23 into hepatic vein
   cerivastatin-M23 [cytosol] <=> cerivastatin-M23 [extracellular]
   Evidence: PMID 10976657

59. exit of deoxy-fluvastatin-dinor into hepatic vein for excretion in urine
   deoxy-fluvastatin-dinor [cytosol] <=> deoxy-fluvastatin-dinor [extracellular]
   Evidence: PMID 8104114, 11368292

60. efflux of N-desisopropyl-fluvastatin into bile for excretion into faeces
   ATP [cytosol] + H2O [cytosol] + N-desisopropyl-fluvastatin [cytosol] => ADP [cytosol] + H+ [cytosol] + Pi [cytosol] + N-desisopropyl-fluvastatin [extracellular]
   Evidence: PMID 16046661, 16026004, 11368292
   Note: ISBN:9780071769396

61. efflux of 31-O-Desmethyl,19-Hydroxy,37, 39-Epoxy-tacrolimus into bile
   ATP [cytosol] + H2O [cytosol] + 31-O-Desmethyl,19-Hydroxy,37, 39-Epoxy-tacrolimus [cytosol] => ADP [cytosol] + H+ [cytosol] + Pi [cytosol] + 31-O-Desmethyl,19-Hydroxy,37, 39-Epoxy-tacrolimus [extracellular]
   Evidence: PMID 10348790, 17965516, 12190331, 7534100

62. exit of 31-O-Desmethyl,19-Hydroxy,37, 39-Epoxy-tacrolimus into hepatic vein
   31-O-Desmethyl,19-Hydroxy,37, 39-Epoxy-tacrolimus [cytosol] => 31-O-Desmethyl,19-Hydroxy,37, 39-Epoxy-tacrolimus [extracellular]
   Evidence: PMID 10348790, 17965516, 12190331, 7534100

63. exit of des-isopropyl-dihydro-fluvastatin-tetranor-glucuronide into hepatic vein for excretion in urine
   des-isopropyl-dihydro-fluvastatin-tetranor-glucuronide [cytosol] <=> des-isopropyl-dihydro-fluvastatin-tetranor-glucuronide [extracellular]
   Evidence: PMID 8104114, 11368292

64. exit of des-isopropyl-dihydro-fluvastatin-tetranor into hepatic vein for excretion in urine
   des-isopropyl-dihydro-fluvastatin-tetranor [cytosol] <=> des-isopropyl-dihydro-fluvastatin-tetranor [extracellular]
   Evidence: PMID 8104114, 11368292

65. efflux of glucuronide-conjugate of 3-methoxy-acetaminophen into hepatic vein
   ATP [cytosol] + H2O [cytosol] + glucuronide-conjugate of 3-methoxy-acetaminophen [cytosol] => ADP [cytosol] + H+ [cytosol] + Pi [cytosol] + glucuronide-conjugate of 3-methoxy-acetaminophen [extracellular]
   Evidence: PMID 1026559, 11215692

66. efflux of glucuronide-thiomethyl-acetaminophen conjugate into hepatic vein
   ATP [cytosol] + H2O [cytosol] + glucuronide-thiomethyl-acetaminophen conjugate [cytosol] => ADP [cytosol] + H+ [cytosol] + Pi [cytosol] + glucuronide-thiomethyl-acetaminophen conjugate [extracellular]
   Evidence: PMID 1026559, 11215692

67. uptake of ibuprofen-R into hepatocytes
   urate [cytosol] + ibuprofen-R [extracellular] <=> urate [extracellular] + ibuprofen-R [cytosol]
   Evidence: PMID 9918568, 21389119, 10462545, 18309312, 12883891

68. uptake of ibuprofen-S into hepatocytes
   urate [cytosol] + ibuprofen-S [extracellular] <=> urate [extracellular] + ibuprofen-S [cytosol]
   Evidence: PMID 9918568, 21389119, 10462545, 18309312, 12883891

69. biliary excretion of ibuprofen from hepatocytes
   ATP [cytosol] + H2O [cytosol] + ibuprofen-S [cytosol] => ADP [cytosol] + H+ [cytosol] + Pi [cytosol] + ibuprofen-S [extracellular]
   Evidence: PMID 20032540

70. passive diffusion of ibuprofen_S
   ibuprofen-S [extracellular] <=> ibuprofen-S [cytosol]
   Evidence: PMID 20726987

71. IBUP_Sitr
   ibuprofen-S [cytosol] <=> ibuprofen-S [endoplasmic reticulum]

72. glucuronidation of ibuprofen in hepatocytes, EC 2.4.1.17
   UDP-glucuronate + ibuprofen-S => UDP + ibuprofen acyl glucuronide  (endoplasmic reticulum)
   Genes: UGT2B7 or UGT1A9 or UGT1A3
   Evidence: PMID 21862693, 11154740, 10836148, 20926620

73. IBUPGLUCitr
   ibuprofen acyl glucuronide [endoplasmic reticulum] <=> ibuprofen acyl glucuronide [cytosol]

74. uptake of ibuprofen acyl glucuronide into hepatocytes
   ibuprofen acyl glucuronide [extracellular] <=> ibuprofen acyl glucuronide [cytosol]

75. release of iboprofen acyl glucuronides into the portal blood
   ATP [cytosol] + H2O [cytosol] + ibuprofen acyl glucuronide [cytosol] => ADP [cytosol] + H+ [cytosol] + Pi [cytosol] + ibuprofen acyl glucuronide [extracellular]
   Evidence: PMID 19889793

76. oxidation of S-ibuprofen to 1-hydroxy ibuprofen, EC 1.14.13.-
   H+ + NADPH + O2 + ibuprofen-S => H2O + NADP+ + 1-hydroxy S-ibuprofen  (endoplasmic reticulum)
   Genes: CYP2C9
   Evidence: PMID 12296989

77. glucuronidation of 1-hydroxy ibuprofen, EC 2.4.1.17
   UDP-glucuronate + 1-hydroxy S-ibuprofen => UDP + 1-hydroxy S-ibuprofen-glucuronide  (endoplasmic reticulum)
   Genes: UGT2B7 or UGT1A9 or UGT1A3
   Evidence: PMID 9515184

78. 1HIBUPGLUitr
   1-hydroxy S-ibuprofen-glucuronide [endoplasmic reticulum] <=> 1-hydroxy S-ibuprofen-glucuronide [cytosol]

79. release of 1-hydroxy S-ibuprofen-glucuronide into hepatic vein
   1-hydroxy S-ibuprofen-glucuronide [cytosol] <=> 1-hydroxy S-ibuprofen-glucuronide [extracellular]
   Evidence: PMID 9515184

80. 1HIBUP_Sitr
   1-hydroxy S-ibuprofen [endoplasmic reticulum] <=> 1-hydroxy S-ibuprofen [cytosol]

81. release of 1-hydroxy-ibuprofen into hepatic vein
   1-hydroxy S-ibuprofen [cytosol] <=> 1-hydroxy S-ibuprofen [extracellular]
   Evidence: PMID 9515184

82. oxidation of S-ibuprofen to 2-hydroxy-ibuprofen in heaptocytes, EC 1.14.13.-, 1.14.14.1
   H+ + NADPH + O2 + ibuprofen-S => H2O + NADP+ + 2-hydroxy-S-ibuprofen  (endoplasmic reticulum)
   Genes: CYP2C9 or CYP2C8 or CYP3A4 or CYP2C19
   Evidence: PMID 9296349, 12296989, 18787056

83. glucuronidation of S-2-hydroxy ibuprofen, EC 2.4.1.17
   UDP-glucuronate + 2-hydroxy-S-ibuprofen => UDP + 2-hydroxy S-ibuprofen-glucuronide  (endoplasmic reticulum)
   Genes: UGT2B7 or UGT1A9 or UGT1A3
   Evidence: PMID 9515184

84. 2HIBUPGLUC_Sitr
   2-hydroxy S-ibuprofen-glucuronide [endoplasmic reticulum] <=> 2-hydroxy S-ibuprofen-glucuronide [cytosol]

85. release of 2-hydroxy S-ibuprofen-glucuronide into hepatic vein
   2-hydroxy S-ibuprofen-glucuronide [cytosol] <=> 2-hydroxy S-ibuprofen-glucuronide [extracellular]
   Evidence: PMID 9515184

86. 2HIBUP_Sitr
   2-hydroxy-S-ibuprofen [endoplasmic reticulum] <=> 2-hydroxy-S-ibuprofen [cytosol]

87. release of S-2-hydroxy-ibuprofen into hepatic vein
   2-hydroxy-S-ibuprofen [cytosol] <=> 2-hydroxy-S-ibuprofen [extracellular]
   Evidence: PMID 9515184

88. oxidation of S-ibuprofen to 3-hydroxy-ibuprofen in heaptocytes, EC 1.14.13.-, 1.14.14.1
   H+ + NADPH + O2 + ibuprofen-S => H2O + NADP+ + 3-hydroxy S-ibuprofen  (endoplasmic reticulum)
   Genes: CYP2C9 or CYP2C8 or CYP3A4 or CYP2C19
   Evidence: PMID 9296349, 18787056

89. glucuronidation of S-3-hydroxy ibuprofen, EC 2.4.1.17
   UDP-glucuronate + 3-hydroxy S-ibuprofen => UDP + 3-hydroxy S-ibuprofen-glucuronide  (endoplasmic reticulum)
   Genes: UGT2B7 or UGT1A9 or UGT1A3
   Evidence: PMID 9515184

90. 3HIBUPGLUC_Sitr
   3-hydroxy S-ibuprofen-glucuronide [endoplasmic reticulum] <=> 3-hydroxy S-ibuprofen-glucuronide [cytosol]

91. release of 3-hydroxy S-ibuprofen-glucuronide into hepatic vein
   3-hydroxy S-ibuprofen-glucuronide [cytosol] <=> 3-hydroxy S-ibuprofen-glucuronide [extracellular]
   Evidence: PMID 9515184

92. 3HIBUP_Sitr
   3-hydroxy S-ibuprofen [endoplasmic reticulum] <=> 3-hydroxy S-ibuprofen [cytosol]

93. release of S-3-hydroxy-ibuprofen into hepatic vein
   3-hydroxy S-ibuprofen [cytosol] <=> 3-hydroxy S-ibuprofen [extracellular]
   Evidence: PMID 9515184

94. oxidation of S-3-hydroxy ibuprofen to S-carboxy ibuprofen, EC 1.14.13.-
   O2 + 3-hydroxy S-ibuprofen => H+ + H2O + S-carboxy ibuprofen  (cytosol)
   Genes: CYP2C9
   Evidence: PMID 9515184, 12296989, 9296349

95. release of S-carboxy ibuprofen into hepatic vein
   S-carboxy ibuprofen [cytosol] <=> S-carboxy ibuprofen [extracellular]
   Evidence: PMID 9515184

96. CARIBUP_Sitr
   S-carboxy ibuprofen [cytosol] <=> S-carboxy ibuprofen [endoplasmic reticulum]

97. glucuronidation of S-carboxy ibuprofen, EC 2.4.1.17
   UDP-glucuronate + S-carboxy ibuprofen => UDP + S-carboxy ibuprofen glucuronide  (endoplasmic reticulum)
   Genes: UGT2B7 or UGT1A9 or UGT1A3
   Evidence: PMID 9515184

98. CARIBUPGLU_Sitr
   S-carboxy ibuprofen glucuronide [cytosol] <=> S-carboxy ibuprofen glucuronide [endoplasmic reticulum]

99. thioesterification of ibuprofen_R in hepatocytes, EC 6.2.1.3
   ATP + CoA + ibuprofen-R => AMP + PPi + ibuprofen-CoA-R form  (cytosol)
   Genes: ACSL1
   Evidence: PMID 10725307, 1859831, 8381432, 18988084

100. chiral conversion of R to S form of iburpofen in hepatocytes, EC 5.1.99.4
   ibuprofen-CoA-R form <=> ibuprofen-CoA-S form  (cytosol)
   Genes: AMACR
   Evidence: PMID 8381432, 19949916

101. hydrolysis of ibuprofen-CoA in hepatocytes, EC 3.1.2.2, 3.1.2.27, 3.1.2.-
   H2O + ibuprofen-CoA-S form => CoA + H+ + ibuprofen-S  (cytosol)
   Genes: ACOT8 or ACOT2 or ACOT11 or ACOT4
   Evidence: PMID 9299485

102. taurine conjugation of S-ibuprofen
   taurine + ibuprofen-CoA-S form => CoA + H+ + taurine conjugate of S-ibuprofen  (cytosol)

103. release of taurine conjugate of S-ibuprofen into hepatic vein
   taurine conjugate of S-ibuprofen [cytosol] <=> taurine conjugate of S-ibuprofen [extracellular]
   Evidence: PMID 9515184

104. passive diffusion of ibuprofen_R
   ibuprofen-R [extracellular] <=> ibuprofen-R [cytosol]
   Evidence: PMID 20726987

105. IBUP_Ritr
   ibuprofen-R [cytosol] <=> ibuprofen-R [endoplasmic reticulum]

106. oxidation of R-ibuprofen to 2-hydroxy-ibuprofen in heaptocytes, EC 1.14.13.-, 1.14.14.1
   H+ + NADPH + O2 + ibuprofen-R => H2O + NADP+ + 2-hydroxy-R-ibuprofen  (endoplasmic reticulum)
   Genes: CYP2C9 or CYP2C8 or CYP3A4 or CYP2C19
   Evidence: PMID 9296349, 18787056

107. 2HIBUP_Ritr
   2-hydroxy-R-ibuprofen [endoplasmic reticulum] <=> 2-hydroxy-R-ibuprofen [cytosol]

108. release of R-2-hydroxy-ibuprofen into hepatic vein
   2-hydroxy-R-ibuprofen [cytosol] <=> 2-hydroxy-R-ibuprofen [extracellular]
   Evidence: PMID 9515184

109. oxidation of R-ibuprofen to 3-hydroxy-ibuprofen in heaptocytes, EC 1.14.13.-, 1.14.14.1
   H+ + NADPH + O2 + ibuprofen-R => H2O + NADP+ + 3-hydroxy R-ibuprofen  (endoplasmic reticulum)
   Genes: CYP2C9 or CYP2C8 or CYP3A4 or CYP2C19
   Evidence: PMID 9296349, 18787056

110. 3HIBUP_Ritr
   3-hydroxy R-ibuprofen [endoplasmic reticulum] <=> 3-hydroxy R-ibuprofen [cytosol]

111. release of R-3-hydroxy-ibuprofen into hepatic vein
   3-hydroxy R-ibuprofen [cytosol] <=> 3-hydroxy R-ibuprofen [extracellular]
   Evidence: PMID 9515184

112. oxidation of R-3-hydroxy ibuprofen to R-carboxy ibuprofen, EC 1.14.13.-
   O2 + 3-hydroxy R-ibuprofen => H+ + H2O + R-carboxy ibuprofen  (cytosol)
   Genes: CYP2C9
   Evidence: PMID 9515184, 12296989, 9296349

113. release of R-carboxy ibuprofen into hepatic vein
   R-carboxy ibuprofen [cytosol] <=> R-carboxy ibuprofen [extracellular]
   Evidence: PMID 9515184

114. uptake of Losartan-E3174 into hepatocytes via diffusion
   Losartan-E3174/ losartan-M6 [extracellular] <=> Losartan-E3174/ losartan-M6 [cytosol]
   Evidence: PMID 16029066

115. uptake of Losartan-E3174 into hepatocytes
   chloride [cytosol] + Losartan-E3174/ losartan-M6 [extracellular] <=> chloride [extracellular] + Losartan-E3174/ losartan-M6 [cytosol]
   Evidence: PMID 12024214

116. uptake of Losartan-N2-glucuronide / Losartan-M7 into hepatocytes
   chloride [cytosol] + Losartan-N2-glucuronide / Losartan-M7 [extracellular] <=> chloride [extracellular] + Losartan-N2-glucuronide / Losartan-M7 [cytosol]
   Evidence: PMID 12024214

117. uptake of losartan via antiport into enterocytes
   chloride [cytosol] + Losartan [extracellular] <=> chloride [extracellular] + Losartan [cytosol]
   Evidence: PMID 12024214

118. efflux of Torasemide-M1 into hepatic vein
   chloride [extracellular] + Torasemide-M1 [cytosol] <=> chloride [cytosol] + Torasemide-M1 [extracellular]
   Evidence: PMID 9474471
   Note: https://link.springer.com/chapter/10.1007/978-1-4419-0840-7_2

119. efflux of Torasemide-M3 into hepatic vein
   chloride [extracellular] + Torasemide-M3 [cytosol] <=> chloride [cytosol] + Torasemide-M3 [extracellular]
   Evidence: PMID 9474471
   Note: https://link.springer.com/chapter/10.1007/978-1-4419-0840-7_2

120. efflux of Torasemide-M5 into hepatic vein
   chloride [extracellular] + Torasemide-M5 [cytosol] <=> chloride [cytosol] + Torasemide-M5 [extracellular]
   Evidence: PMID 9474471
   Note: https://link.springer.com/chapter/10.1007/978-1-4419-0840-7_2

121. efflux of Torasemide into hepatic vein
   chloride [extracellular] + Torasemide [cytosol] <=> chloride [cytosol] + Torasemide [extracellular]
   Evidence: PMID 9474471
   Note: https://link.springer.com/chapter/10.1007/978-1-4419-0840-7_2

122. uptake of torasemide into enterocytes via antiport
   HCO3- [cytosol] + Torasemide [extracellular] <=> HCO3- [extracellular] + Torasemide [cytosol]
   Note: https://link.springer.com/chapter/10.1007/978-1-4419-0840-7_2

123. uptake of 2-hydroxy-atorvastatin-acid into hepatocytes
   HCO3- [cytosol] + 2-hydroxy-atorvastatin-acid / ortho-hydroxy-atorvastatin acid [extracellular] <=> HCO3- [extracellular] + 2-hydroxy-atorvastatin-acid / ortho-hydroxy-atorvastatin acid [cytosol]
   Genes: SLCO1B1 or SLCO2B1
   Note: https://link.springer.com/chapter/10.1007/978-1-4419-0840-7_2

124. uptake of 2-hydroxy-atorvastatin-lactone into hepatocytes
   HCO3- [cytosol] + 2-hydroxy-atorvastatin-lactone / ortho-hydroxy-atorvastatin lactone [extracellular] <=> HCO3- [extracellular] + 2-hydroxy-atorvastatin-lactone / ortho-hydroxy-atorvastatin lactone [cytosol]
   Genes: SLCO1B1 or SLCO2B1
   Note: https://link.springer.com/chapter/10.1007/978-1-4419-0840-7_2

125. uptake of 3-alpha-5-beta-dihydroxy pravastatin by hepatocytes
   HCO3- [cytosol] + 3'-alpha,5'beta-dihydroxy-pravastatin / 3'-alpha5'beta6'beta-trihydroxy pravastatin [extracellular] <=> HCO3- [extracellular] + 3'-alpha,5'beta-dihydroxy-pravastatin / 3'-alpha5'beta6'beta-trihydroxy pravastatin [cytosol]
   Genes: SLCO1B1 or SLCO2B1
   Evidence: PMID 17177112

126. uptake of 3-hydroxy pravastatin by hepatocytes
   HCO3- [cytosol] + 3'-S-hydroxy-pravastatin [extracellular] <=> HCO3- [extracellular] + 3'-S-hydroxy-pravastatin [cytosol]
   Genes: SLCO1B1 or SLCO2B1
   Evidence: PMID 17177112

127. uptake of 3-alpha-iso-pravastatin by hepatocytes
   HCO3- [cytosol] + 3-alpha-iso-pravastatin [extracellular] <=> HCO3- [extracellular] + 3-alpha-iso-pravastatin [cytosol]
   Genes: SLCO1B1 or SLCO2B1
   Evidence: PMID 17177112

128. uptake of 4-hydroxy-atorvastatin-acid into hepatocytes
   HCO3- [cytosol] + 4-hydroxy-atorvastatin-acid / para-hydroxy-atorvastatin acid [extracellular] <=> HCO3- [extracellular] + 4-hydroxy-atorvastatin-acid / para-hydroxy-atorvastatin acid [cytosol]
   Genes: SLCO1B1 or SLCO2B1
   Note: https://link.springer.com/chapter/10.1007/978-1-4419-0840-7_2

129. uptake of 4-hydroxy-atorvastatin-lactone into hepatocytes
   HCO3- [cytosol] + 4-hydroxy-atorvastatin-lactone / para-hydroxy-atorvastatin lactone [extracellular] <=> HCO3- [extracellular] + 4-hydroxy-atorvastatin-lactone / para-hydroxy-atorvastatin lactone [cytosol]
   Genes: SLCO1B1 or SLCO2B1
   Note: https://link.springer.com/chapter/10.1007/978-1-4419-0840-7_2

130. uptake of 6-epi-pravastatin by hepatocytes
   HCO3- [cytosol] + 6-epipravastatin [extracellular] <=> HCO3- [extracellular] + 6-epipravastatin [cytosol]
   Genes: SLCO1B1 or SLCO2B1
   Evidence: PMID 17177112

131. uptake of atorvastatin by enterocytes
   HCO3- [cytosol] + atorvastatin-acid [extracellular] <=> HCO3- [extracellular] + atorvastatin-acid [cytosol]
   Genes: SLCO2B1
   Note: https://link.springer.com/chapter/10.1007/978-1-4419-0840-7_2

132. uptake of atorvastatin-lactone into hepatocytes
   HCO3- [cytosol] + atorvastatin-lactone [extracellular] <=> HCO3- [extracellular] + atorvastatin-lactone [cytosol]
   Genes: SLCO1B1 or SLCO2B1
   Note: https://link.springer.com/chapter/10.1007/978-1-4419-0840-7_2

133. cerivastatin uptake by hepatocytes
   HCO3- [cytosol] + cerivastatin [extracellular] <=> HCO3- [extracellular] + cerivastatin [cytosol]
   Genes: SLCO1B1
   Note: https://link.springer.com/chapter/10.1007/978-1-4419-0840-7_2

134. uptake of fluvastatin by enterocytes
   HCO3- [cytosol] + fluvastatin [extracellular] <=> HCO3- [extracellular] + fluvastatin [cytosol]
   Genes: SLCO2B1
   Note: https://link.springer.com/chapter/10.1007/978-1-4419-0840-7_2

135. uptake of pitavastatin by enterocytes
   HCO3- [cytosol] + pitavastatin [extracellular] <=> HCO3- [extracellular] + pitavastatin [cytosol]
   Genes: SLCO1A2 or SLCO2B1
   Note: https://link.springer.com/chapter/10.1007/978-1-4419-0840-7_2

136. uptake of pravastatin by enterocytes
   HCO3- [cytosol] + pravastatin [extracellular] <=> HCO3- [extracellular] + pravastatin [cytosol]
   Genes: SLCO2B1
   Evidence: PMID 12724351
   Note: https://link.springer.com/chapter/10.1007/978-1-4419-0840-7_2

137. uptake of rosuvastatin by enterocytes
   HCO3- [cytosol] + rosuvastatin [extracellular] <=> HCO3- [extracellular] + rosuvastatin [cytosol]
   Genes: SLCO1A2 or SLCO2B1
   Note: https://link.springer.com/chapter/10.1007/978-1-4419-0840-7_2

138. uptake of simvastatin by hepatocytes
   HCO3- [cytosol] + simvastatin lactone form [extracellular] <=> HCO3- [extracellular] + simvastatin lactone form [cytosol]
   Genes: SLCO1B1
   Evidence: PMID 21245207, 19785645, 21942630
   Note: https://link.springer.com/chapter/10.1007/978-1-4419-0840-7_2

139. efflux of simvastatin by P-gp from the enterocytes into lumen, EC 3.6.3.44
   ATP [cytosol] + H2O [cytosol] + simvastatin lactone form [cytosol] => ADP [cytosol] + H+ [cytosol] + Pi [cytosol] + simvastatin lactone form [extracellular]
   Genes: ABCB1
   Evidence: PMID 15616150

140. uptake of simvastatin by enterocytes
   simvastatin lactone form [extracellular] <=> simvastatin lactone form [cytosol]
   Evidence: PMID 16714062

141. conversion of simvastatin pro-drug to active form, EC 3.1.1.2
   H2O + simvastatin lactone form => H+ + simvastatin dihydroxy acid form  (cytosol)
   Genes: PON3
   Evidence: PMID 1976071, 9321523, 1971563, 11950779

Subsystem: Drug metabolism